Butanoate metabolism - Clostridium perfringens SM101
KEGG pathway cpr00650
Organism: Clostridium perfringens SM101 (Prokaryotes > Bacteria > Clostridia > Clostridium)
Projected from a reference pathway through KEGG orthologs, so not all of it need apply to this organism.
Class: Metabolism > Carbohydrate metabolism

## Reactions
Acetyl-CoA <=> Acetoacetyl-CoA. 2 Acetyl-CoA <=> CoA + Acetoacetyl-CoA (R00238, EC 2.3.1.9). Catalysed by acetyl-CoA C-acetyltransferase: CPR_2170.
L-Glutamate => 4-Aminobutanoate. L-Glutamate <=> 4-Aminobutanoate + CO2 (R00261, EC 4.1.1.15). Catalysed by glutamate decarboxylase: CPR_2029.
Pyruvate => Acetyl-CoA. Acetyl-CoA + Formate <=> CoA + Pyruvate (R00212, EC 2.3.1.54). Catalysed by formate C-acetyltransferase: pfl (CPR_1169).
Pyruvate => Acetyl-CoA. 2 Reduced ferredoxin + Acetyl-CoA + CO2 + 2 H+ <=> 2 Oxidized ferredoxin + Pyruvate + CoA (R01196, EC 1.2.7.1). Catalysed by pyruvate-ferredoxin/flavodoxin oxidoreductase: nifJ (CPR_2032).
Butanal => Butanoyl-CoA. Butanal + CoA + NAD+ <=> Butanoyl-CoA + NADH + H+ (R01172, EC 1.2.1.10). Catalysed by acetaldehyde dehydrogenase / alcohol dehydrogenase: adhE (CPR_2540).
Butanoyl-CoA <=> Butanoylphosphate. Butanoyl-CoA + Orthophosphate <=> CoA + Butanoylphosphate (R01174, EC 2.3.1.19). Catalysed by phosphate butyryltransferase: ptb (CPR_2343).
Butanoyl-CoA => Crotonoyl-CoA. Butanoyl-CoA + FAD <=> FADH2 + Crotonoyl-CoA (R01175, EC 1.3.8.1). Catalysed by butyryl-CoA dehydrogenase: bcd (CPR_2286).
Crotonoyl-CoA => Butanoyl-CoA. Butanoyl-CoA + NAD+ <=> Crotonoyl-CoA + NADH + H+ (R01171, EC 1.3.1.44). Catalysed by enoyl-[acyl-carrier protein] reductase / trans-2-enoyl-CoA reductase (NAD+): CPR_2045.
Butanoic acid <=> Butanoylphosphate. ATP + Butanoic acid <=> ADP + Butanoylphosphate (R01688, EC 2.7.2.7). Catalysed by butyrate kinase: CPR_2342.
Crotonoyl-CoA <=> (S)-3-Hydroxybutanoyl-CoA. (S)-3-Hydroxybutanoyl-CoA <=> Crotonoyl-CoA + H2O (R03026, EC 4.2.1.150). Catalysed by short-chain-enoyl-CoA hydratase: crt (CPR_2287).
(S)-3-Hydroxybutanoyl-CoA <=> Acetoacetyl-CoA. (S)-3-Hydroxybutanoyl-CoA + NADP+ <=> Acetoacetyl-CoA + NADPH + H+ (R01976, EC 1.1.1.157). Catalysed by 3-hydroxybutyryl-CoA dehydrogenase: hbd (CPR_2283).
4-Hydroxybutanoic acid <=> Succinate semialdehyde. 4-Hydroxybutanoic acid + NAD+ <=> Succinate semialdehyde + NADH + H+ (R01644, EC 1.1.1.61). Catalysed by 4-hydroxybutyrate dehydrogenase: CPR_0507.
